# Tyrosine Biosynthesis (PW327502)

Organism: Fusobacterium nucleatum subsp. animalis 3_1_33
Category: Metabolic
Propagated by homology from PW000806

## Description
Tyrosine is one of the amino acid used in protein synthesis. The tyrosine biosynthesis pathways is connected with the chorismate biosynthesis pathway. Chorismate biosynthesis produce the chorismate, which can further be converted to prephenate by T-protein. Combined with cofactor, NAD, prephenate has been further converted to 4-Hydroxyphenylpyruvic acid by T-protein with generated NADH and carbon dioxide. Tyrosine aminotransferase catalyzes 4-Hydroxyphenylpyruvic acid to tyrosine, and also converts glutamic acid to oxoglutaric acid. Tyrosine will be further catalyzed into various molecules such as 2-iminoacetate, p-Cresol, 5'Deoxyadenosine and L-Methionine; or it will be exported from cell via the lysine exporter.